A KEGG organism pathway
Organism: Klebsiella variicola KP5-1 (Prokaryotes > Bacteria > Enterobacteria > Klebsiella)
Projected from a reference pathway through KEGG orthologs, so not all of it need apply to this organism.

## Reactions
  1-Hydroxymethylnaphthalene => 1-Naphthaldehyde. 1-Hydroxymethylnaphthalene + NAD+ <=> 1-Naphthaldehyde + NADH + H+ (R06917, EC 1.1.1.1). Catalysed by alcohol dehydrogenase: A593_11165; S-(hydroxymethyl)glutathione dehydrogenase / alcohol dehydrogenase: A593_24635; acetaldehyde dehydrogenase / alcohol dehydrogenase: A593_00570; alcohol dehydrogenase, propanol-preferring: adhP (A593_24125).
  (2-Naphthyl)methanol => 2-Naphthaldehyde. (2-Naphthyl)methanol + NAD+ <=> 2-Naphthaldehyde + NADH + H+ (R06927, EC 1.1.1.1). Catalysed by alcohol dehydrogenase: A593_11165; S-(hydroxymethyl)glutathione dehydrogenase / alcohol dehydrogenase: A593_24635; acetaldehyde dehydrogenase / alcohol dehydrogenase: A593_00570; alcohol dehydrogenase, propanol-preferring: adhP.

Name of this pathway: Naphthalene degradation - Klebsiella variicola KP5-1
KEGG pathway kpk00626
Class: Metabolism > Xenobiotics biodegradation and metabolism
